Phenylalanine, tyrosine and tryptophan biosynthesis - Mycobacterium tuberculosis EAI5/NITR206
KEGG pathway mtue00400
Organism: Mycobacterium tuberculosis EAI5/NITR206 (Prokaryotes > Bacteria > Actinomycetota > Mycobacterium)
Derived from the reference map by orthology, which does not show that the pathway is active here.
Class: Metabolism > Amino acid metabolism

Shikimate pathway, phosphoenolpyruvate + erythrose-4P => chorismate (module M00022, partly present)
(1) Phosphoenolpyruvate + D-Erythrose 4-phosphate => 2-Dehydro-3-deoxy-D-arabino-heptonate 7-phosphate. Phosphoenolpyruvate + D-Erythrose 4-phosphate + H2O <=> 2-Dehydro-3-deoxy-D-arabino-heptonate 7-phosphate + Orthophosphate (R01826, EC 2.5.1.54). Catalysed by 3-deoxy-7-phosphoheptulonate synthase: J114_11665.
(2) 2-Dehydro-3-deoxy-D-arabino-heptonate 7-phosphate => 3-Dehydroquinate. 2-Dehydro-3-deoxy-D-arabino-heptonate 7-phosphate <=> 3-Dehydroquinate + Orthophosphate (R03083, EC 4.2.3.4). Catalysed by 3-dehydroquinate synthase: aroB (J114_13585).
(3) 3-Dehydroquinate <=> 3-Dehydroshikimate. 3-Dehydroquinate <=> 3-Dehydroshikimate + H2O (R03084, EC 4.2.1.10). Catalysed by 3-dehydroquinate dehydratase II: J114_13580.
(4) 3-Dehydroshikimate <=> Shikimate. Reaction R02413. No gene is listed for this step.
(5) Shikimate => Shikimate 3-phosphate. ATP + Shikimate <=> ADP + Shikimate 3-phosphate (R02412, EC 2.7.1.71). Catalysed by shikimate kinase: aroK (J114_13590).
(6) Shikimate 3-phosphate <=> 5-O-(1-Carboxyvinyl)-3-phosphoshikimate. Phosphoenolpyruvate + Shikimate 3-phosphate <=> Orthophosphate + 5-O-(1-Carboxyvinyl)-3-phosphoshikimate (R03460, EC 2.5.1.19). Catalysed by 3-phosphoshikimate 1-carboxyvinyltransferase: J114_17305.
(7) 5-O-(1-Carboxyvinyl)-3-phosphoshikimate => Chorismate. 5-O-(1-Carboxyvinyl)-3-phosphoshikimate <=> Chorismate + Orthophosphate (R01714, EC 4.2.3.5). Catalysed by chorismate synthase: J114_13595.

Tryptophan biosynthesis, chorismate => tryptophan (module M00023, partly present)
(1) Chorismate => Anthranilate. Chorismate + Ammonia <=> Anthranilate + Pyruvate + H2O (R00985, EC 4.1.3.27). Catalysed by anthranilate synthase component I: J114_08605. Alternatively: Chorismate + L-Glutamine <=> Anthranilate + Pyruvate + L-Glutamate (R00986, EC 4.1.3.27). Catalysed by anthranilate synthase component I: J114_08605.
(2) Anthranilate <=> N-(5-Phospho-D-ribosyl)anthranilate. N-(5-Phospho-D-ribosyl)anthranilate + Diphosphate <=> Anthranilate + 5-Phospho-alpha-D-ribose 1-diphosphate (R01073, EC 2.4.2.18). Catalysed by anthranilate phosphoribosyltransferase: trpD (J114_11745).
(3) N-(5-Phospho-D-ribosyl)anthranilate <=> 1-(2-Carboxyphenylamino)-1-deoxy-D-ribulose 5-phosphate (R03509, EC 5.3.1.24). Catalysed by phosphoribosyl isomerase A: J114_08575.
(4) 1-(2-Carboxyphenylamino)-1-deoxy-D-ribulose 5-phosphate <=> Indoleglycerol phosphate. 1-(2-Carboxyphenylamino)-1-deoxy-D-ribulose 5-phosphate <=> Indoleglycerol phosphate + CO2 + H2O (R03508, EC 4.1.1.48). Catalysed by indole-3-glycerol phosphate synthase: trpC (J114_08615).
(5) Indoleglycerol phosphate <=> L-Tryptophan. L-Serine + Indoleglycerol phosphate <=> L-Tryptophan + D-Glyceraldehyde 3-phosphate + H2O (R02722, EC 4.2.1.20). Catalysed by tryptophan synthase alpha chain: trpA (J114_08625); tryptophan synthase beta chain: J114_08620.

Phenylalanine biosynthesis, chorismate => phenylpyruvate => phenylalanine (module M00024, partly present)
(1) Chorismate <=> Prephenate (R01715, EC 5.4.99.5). Catalysed by chorismate mutase: J114_05085, J114_10045.
(2) Prephenate => Phenylpyruvate. Prephenate <=> Phenylpyruvate + H2O + CO2 (R01373, EC 4.2.1.51). Catalysed by prephenate dehydratase: J114_20505.
(3) Phenylpyruvate <=> L-Phenylalanine. L-Phenylalanine + 2-Oxoglutarate <=> Phenylpyruvate + L-Glutamate (R00694, EC 2.6.1.9). Catalysed by histidinol-phosphate aminotransferase: J114_08560, J114_11950.

Tyrosine biosynthesis, chorismate => HPP => tyrosine (module M00025, partly present)
(1) Chorismate <=> Prephenate. Reaction R01715 (J114_05085, J114_10045), as in step 1 of module M00024.
(2) Prephenate <=> 3-(4-Hydroxyphenyl)pyruvate. Prephenate + NAD+ <=> 3-(4-Hydroxyphenyl)pyruvate + CO2 + NADH + H+ (R01728, EC 1.3.1.12). Catalysed by prephenate dehydrogenase: J114_20050.
(3) 3-(4-Hydroxyphenyl)pyruvate <=> L-Tyrosine. L-Tyrosine + 2-Oxoglutarate <=> 3-(4-Hydroxyphenyl)pyruvate + L-Glutamate (R00734, EC 2.6.1.9). Catalysed by histidinol-phosphate aminotransferase: J114_08560, J114_11950.

Further reactions
L-Arogenate => L-Phenylalanine. L-Arogenate <=> L-Phenylalanine + H2O + CO2 (R00691, EC 4.2.1.51). Catalysed by prephenate dehydratase: J114_20505.
Indoleglycerol phosphate <=> Indole. Indoleglycerol phosphate <=> Indole + D-Glyceraldehyde 3-phosphate (R02340, EC 4.2.1.20). Catalysed by tryptophan synthase alpha chain: trpA; tryptophan synthase beta chain: J114_08620.
Indole => L-Tryptophan. L-Serine + Indole <=> L-Tryptophan + H2O (R00674, EC 4.2.1.20). Catalysed by tryptophan synthase alpha chain: trpA; tryptophan synthase beta chain: J114_08620.

Compounds on the reference map, across all species
Phosphoenolpyruvate; L-Tryptophan; L-Phenylalanine; L-Tyrosine; Anthranilate; 5-Phospho-alpha-D-ribose 1-diphosphate; Phenylpyruvate; 3,4-Dihydroxybenzoate; Chorismate; Prephenate; D-Erythrose 4-phosphate; Quinate; D-Fructose 1,6-bisphosphate; L-Aspartate 4-semialdehyde; Indole; Shikimate; 3-Hydroxybenzoate; L-Arogenate; 3-Dehydroquinate; D-Fructose 1-phosphate; 3-(4-Hydroxyphenyl)pyruvate; 5-O-(1-Carboxyvinyl)-3-phosphoshikimate; 1-(2-Carboxyphenylamino)-1-deoxy-D-ribulose 5-phosphate; 3-Dehydroshikimate; Shikimate 3-phosphate; Indoleglycerol phosphate; N-(5-Phospho-D-ribosyl)anthranilate; 2-Dehydro-3-deoxy-D-arabino-heptonate 7-phosphate; 6-Deoxy-5-ketofructose 1-phosphate; 2-Amino-3,7-dideoxy-D-threo-hept-6-ulosonic acid; L-Homophenylalanine; 2-Oxo-4-phenylbutyric acid; 2-Benzylmalic acid; 3-Benzylmalic acid; (4R,5R)-4,5-Dihydroxycyclohexa-1(6),2-diene-1-carboxylate

Related pathways
Glycolysis / Gluconeogenesis; Pentose phosphate pathway; Ubiquinone and other terpenoid-quinone biosynthesis; Tyrosine metabolism; Phenylalanine metabolism; Benzoate degradation; Tryptophan metabolism; Carbon fixation by Calvin cycle; Folate biosynthesis; Biosynthesis of siderophore group nonribosomal peptides
